One subsystem of Path2Models BMID000000142759, a genome-scale metabolic model of Sarcophilus harrisii: 3 reactions and 29 genes.
The model assigns no subsystems; reactions are grouped by the KEGG pathway of their KEGG reaction, so a group may be only a fragment of its pathway. Arrows are two-way because the pipeline did not curate directions.

1. R07055, EC 1.14.14.1
   H2O + NADP(+) + 9,10-epoxy-12-cis-octadecenoate <-> H(+) + linoleate + dioxygen + NADPH  (intracellular)
   Genes: 100915303 or LOC100915447 or LOC100918011 or LOC100921949 or LOC100921692 or LOC100921949 or LOC100922209 or LOC100927632 or LOC100928062 or LOC100933766

2. R07056, EC 1.14.13.-, 1.14.14.1
   H2O + NADP(+) + (+)-vernolate <-> H(+) + linoleate + dioxygen + NADPH  (intracellular)
   Genes: 100915303 or LOC100915447 or LOC100918011 or LOC100921949 or LOC100921692 or LOC100921949 or LOC100922209 or LOC100927632 or LOC100928062 or LOC100933766

3. Phosphatidylcholine 2-acylhydrolase, EC 3.1.1.4
   linoleate + 1-acylglycerophosphocholine <-> a 1,2-diacyl-sn-glycero-3-phosphocholine + H2O  (intracellular)
   Genes: PLA2G12B or PLA2G4E or PLA2G4B or PLA2G10 or PLA2G6 or PLA2G4D or PLA2G4F or PLA2G1B or LOC100926134 or LOC100926652 or PLA2G4C or PLA2G4A or PLA2G2C or LOC100930545 or PLB1 or PLA2G2F or PLB1 or PLA2G2D or LOC100931036 or LOC100931218 or LOC100932477

Genes: 100915303, LOC100915447, LOC100918011, LOC100921949, LOC100921692, LOC100922209, LOC100927632, LOC100928062, LOC100933766, PLA2G12B, PLA2G4E, PLA2G4B, PLA2G10, PLA2G6, PLA2G4D, PLA2G4F, PLA2G1B, LOC100926134, LOC100926652, PLA2G4C, PLA2G4A, PLA2G2C, LOC100930545, PLB1, PLA2G2F, PLA2G2D, LOC100931036, LOC100931218, LOC100932477

Subsystem: Linoleic acid metabolism